Methylglyoxal Metabolism in Escherichia coli str. K-12 substr. MG1655
Subsystem of Orth2011_E.coli_MetabolicNetwork (yashjonjale/iGEM-IITB), a genome-scale metabolic model of Escherichia coli str. K-12 substr. MG1655. It holds 9 reactions and 8 genes.

reaction | equation | compartment | EC | gene rule | PMID
AACTOOR: Aminoacetone:oxygen oxidoreductase(deaminating)(flavin-containing) | Aminoacetone + H2O + O2 → Hydrogen peroxide + Methylglyoxal + Ammonium | cytoplasm | 1.4.3.21, 1.4.3.4, 1.4.3.6 | - | -
ALR2: aldose reductase (methylglyoxal) | H+ + Methylglyoxal + NADPH → Acetol + NADP+ | cytoplasm | 1.1.1, 1.1.1.- | dkgA [b3012] or dkgB [b0207] or yeaE [b1781] or gpr [b3001] | -
GLYOX3: glyoxalase III | H2O + Methylglyoxal → H+ + D-Lactate | cytoplasm | 4.2.1.130 | - | -
LALDO2x: D-Lactaldehyde:NAD+ 1-oxidoreductase | H+ + Methylglyoxal + NADH → D-Lactaldehyde + NAD+ | cytoplasm | 1.1.1.21 | gldA [b3945] | -
LCARR: lacaldehyde reductase (R-propane-1,2-diol forming) | H+ + D-Lactaldehyde + NADH ⇌ (R)-Propane-1,2-diol + NAD+ | cytoplasm | 1.1.1.77 | - | -
LALDO3: L-Lactaldehyde:NADP+ 1-oxidoreductase | H+ + Methylglyoxal + NADPH → L-Lactaldehyde + NADP+ | cytoplasm | 1.1.1.21 | - | -
LGTHL: lactoylglutathione lyase | Reduced glutathione + Methylglyoxal → (R)-S-Lactoylglutathione | cytoplasm | 4.4.1.5 | gloA [b1651] | -
GLYOX: hydroxyacylglutathione hydrolase | H2O + (R)-S-Lactoylglutathione → Reduced glutathione + H+ + D-Lactate | cytoplasm | 3.1.2.6 | gloB [b0212] | -
MGSA: methylglyoxal synthase | Dihydroxyacetone phosphate → Methylglyoxal + Phosphate | cytoplasm | 4.2.3.3 | mgsA [b0963] | -